# Mismatch repair - Helicobacter pylori Cuz20
KEGG pathway hpu03430
Organism: Helicobacter pylori Cuz20 (Prokaryotes > Bacteria > Campylobacterota > Helicobacter)
Projected from a reference pathway through KEGG orthologs, so not all of it need apply to this organism.
Class: Genetic Information Processing > Replication and repair

DNA mismatch repair (MMR) is a highly conserved biological pathway that plays a key role in maintaining genomic stability. MMR corrects DNA mismatches generated during DNA replication, thereby preventing mutations from becoming permanent in dividing cells. MMR also suppresses homologous recombination and was recently shown to play a role in DNA damage signaling. Defects in MMR are associated with genome-wide instability, predisposition to certain types of cancer including HNPCC, resistance to certain chemotherapeutic agents, and abnormalities in meiosis and sterility in mammalian systems. The Escherichia coli MMR pathway has been extensively studied and is well characterized. In E. coli, the mismatch-activated MutS-MutL-ATP complex licenses MutH to incise the nearest unmethylated GATC sequence. UvrD and an exonuclease generate a gap. This gap is filled by pol III and DNA ligase. The GATC sites are then methylated by Dam. Several human MMR proteins have been identified based on their homology to E. coli MMR proteins. These include human homologs of MutS and MutL. Although E. coli MutS and MutL proteins are homodimers, human MutS and MutL homologs are heterodimers. The role of hemimethylated dGATC sites as a signal for strand discrimination is not conserved from E. coli to human. Human MMR is presumed to be nick-directed in vivo, and is thought to discriminate daughter and template strands using a strand-specific nick.

## Genes
- HPCU_03390: recombination and DNA strand exchange inhibitor protein [K07456]
- HPCU_04795: rep helicase, single-stranded DNA-dependent ATPase [K03657; EC 5.6.2.4]
- HPCU_07450: DNA helicase II [K03657; EC 5.6.2.4]
- xseA (HPCU_01620): exodeoxyribonuclease VII large subunit [K03601; EC 3.1.11.6]
- HPCU_07470: exodeoxyribonuclease VII small subunit [K03602; EC 3.1.11.6]
- HPCU_02055: single-stranded-DNA specific exonuclease [K07462; EC 3.1.-.-]
- HPCU_06360: single-stranded DNA-binding protein [K03111]
- dnaE (HPCU_07360): DNA polymerase III subunit alpha [K02337; EC 2.7.7.7]
- HPCU_02735: DNA polymerase III subunit beta [K02338; EC 2.7.7.7]
- HPCU_03845: DNA polymerase III subunits gamma and tau [K02343; EC 2.7.7.7]
- HPCU_06375: DNA polymerase III subunit delta [K02340; EC 2.7.7.7]
- HPCU_06260: DNA polymerase III subunit delta' [K02341; EC 2.7.7.7]
- HPCU_07815: DNA polymerase III subunit epsilon [K02342; EC 2.7.7.7]
- ligA (HPCU_03350): NAD-dependent DNA ligase LigA [K01972; EC 6.5.1.2]
- HPCU_02635: type II adenine specific DNA methyltransferase [K06223; EC 2.1.1.72]
